Phosphatidylethanolamine Biosynthesis PE(20:3(5Z,8Z,11Z)/16:1(9Z)) (PW133143)

Organism: Mus musculus
Category: Metabolic
Propagated by homology from PW016366

Description:
Phosphatidylethanolamines (PE) are a class of phospholipids that incorporate a phosphoric acid headgroup into a diacylglycerol backbone. They are the second most abundant phospholipid in eukaryotic cell membranes, and contrary to phosphatidylcholine, it is concentrated with phosphatidylserine in the cell membrane's inner leaflet. In Homo sapiens, there exist two phosphatidylethanolamine biosynthesis pathways. In the visualization, all enzymes that are dark green in colour are membrane-localized. The first pathway synthesizes phosphatidylethanolamine from ethanolamine via the Kennedy pathway. First, the cytosol-localized enzyme choline/ethanolamine kinase catalyzes the conversion of choline into phosphocholine. Second, choline-phosphate cytidylyltransferase, localized to the endoplasmic reticulum membrane, catalyzes the conversion of phosphocholine to CDP-choline. Last, choline/ethanolaminephosphotransferase catalyzes phosphatidylcholine biosynthesis from CDP-choline. It requires either magnesium or manganese ions as cofactors. Phosphatidylethanolamine is also synthesized from phosphatidylserine at the mitochondrial inner membrane by phosphatidylserine decarboxylase. Phosphatidylserine, itself, is synthesized using a base-exchange reaction with phosphatidylcholine. This reaction is catalyzed by phosphatidylserine synthase which is located in the endoplasmic reticulum membrane.

Reactions among these elements:
1. Ethanolamine + Adenosine triphosphate => O-Phosphoethanolamine + Adenosine diphosphate + Hydrogen Ion; catalysed by Choline/ethanolamine kinase (Chka)
2. Cytidine triphosphate + O-Phosphoethanolamine => Pyrophosphate + CDP-ethanolamine; catalysed by Ethanolamine-phosphate cytidylyltransferase (Pcyt2)
3. CDP-ethanolamine + DG(20:3(5Z,8Z,11Z)/16:1(9Z)/0:0) => Cytidine monophosphate + PE(20:3(5Z,8Z,11Z)/16:1(9Z)); catalysed by Choline/ethanolaminephosphotransferase
4. PC(20:3(5Z,8Z,11Z)/16:1(9Z)) + L-Serine => Choline + PS(20:3(5Z,8Z,11Z)/16:1(9Z)); catalysed by Phosphatidylserine synthase
5. PS(20:3(5Z,8Z,11Z)/16:1(9Z)) => PE(20:3(5Z,8Z,11Z)/16:1(9Z)) + Carbon dioxide; catalysed by Phosphatidylserine decarboxylase

Proteins:
Ethanolamine-phosphate cytidylyltransferase (Pcyt2, Q922E4)

Metabolites:
Adenosine diphosphate; Adenosine triphosphate; Carbon dioxide; CDP-ethanolamine; Choline; Cytidine monophosphate; Cytidine triphosphate; DG(20:3(5Z,8Z,11Z)/16:1(9Z)/0:0); Ethanolamine; Hydrogen Ion; L-Serine; O-Phosphoethanolamine; PC(20:3(5Z,8Z,11Z)/16:1(9Z)); PE(20:3(5Z,8Z,11Z)/16:1(9Z)); Phosphatidylcholine; PS(20:3(5Z,8Z,11Z)/16:1(9Z)); Pyrophosphate